Arginine and proline metabolism - Mycoplasmoides gallisepticum NC96_1596-4-2P
KEGG pathway mgnc00330
Organism: Mycoplasmoides gallisepticum NC96_1596-4-2P (Prokaryotes > Bacteria > Mycoplasmatota > Mycoplasmoides)
Genes are placed on KEGG's reference pathway by orthology. The organism may not use every step.
Only part of this genome's gene assignments is listed here.
Class: Metabolism > Amino acid metabolism

[Reactions]
- N4-Acetylaminobutanal => 4-Acetamidobutanoate. N4-Acetylaminobutanal + NAD+ + H2O <=> 4-Acetamidobutanoate + NADH + H+ (R05050, EC 1.2.1.3). Catalysed by aldehyde dehydrogenase (NAD+): HFMG96NCA_5464.
- 4-Aminobutyraldehyde => 4-Aminobutanoate. 4-Aminobutyraldehyde + NADP+ + H2O <=> 4-Aminobutanoate + NADPH + H+ (R01986, EC 1.2.1.3). Catalysed by aldehyde dehydrogenase (NAD+): HFMG96NCA_5464.
- 4-Aminobutyraldehyde => 4-Aminobutanoate. 4-Aminobutyraldehyde + NAD+ + H2O <=> 4-Aminobutanoate + NADH + H+ (R02549, EC 1.2.1.3). Catalysed by aldehyde dehydrogenase (NAD+): HFMG96NCA_5464.
